A KEGG organism pathway
Organism: Streptomyces nitrosporeus (Prokaryotes > Bacteria > Actinomycetota > Streptomyces) (part 9 of 9)
Projected from a reference pathway through KEGG orthologs, so not all of it need apply to this organism.

Further reactions:
- Pyridoxal <=> Pyridoxine. Pyridoxine + Oxygen <=> Pyridoxal + Hydrogen peroxide (R01711, EC 1.4.3.5). Catalysed by pyridoxamine 5'-phosphate oxidase: pdxH.
- (R)-S-Lactoylglutathione <=> (R)-Lactate. (R)-S-Lactoylglutathione + H2O <=> Glutathione + (R)-Lactate (R01736, EC 3.1.2.6). Catalysed by hydroxyacylglutathione hydrolase: CP967_28915, CP967_32920, CP967_33770, CP967_33780.
- O-Acetyl-L-homoserine <=> L-Homoserine. Acetyl-CoA + L-Homoserine <=> CoA + O-Acetyl-L-homoserine (R01776, EC 2.3.1.31). Catalysed by homoserine O-acetyltransferase/O-succinyltransferase: CP967_15035.
- O-Acetyl-L-homoserine <=> L-Homocysteine. O-Acetyl-L-homoserine + Thiosulfate + Thioredoxin + H+ <=> L-Homocysteine + Sulfite + Thioredoxin disulfide + Acetate (R02026). Catalysed by cystathionine gamma-synthase: CP967_12045.
- Imidazole-4-acetaldehyde <=> Imidazole-4-acetate. Imidazole-4-acetaldehyde + NAD+ + H2O <=> Imidazole-4-acetate + NADH + H+ (R04065, EC 1.2.1.3). Catalysed by aldehyde dehydrogenase (NAD+): CP967_12270, CP967_18910, CP967_19770, CP967_27780, CP967_29125.
- N-Methylhistamine <=> Methylimidazole acetaldehyde. N-Methylhistamine + H2O + Oxygen <=> Methylimidazole acetaldehyde + Ammonia + Hydrogen peroxide (R04674, EC 1.4.3.4). Catalysed by monoamine oxidase: CP967_06330, CP967_23895.
- Mannitol <=> D-Mannitol 1-phosphate. D-Mannitol 1-phosphate + H2O <=> Mannitol + Orthophosphate (R02167, EC 3.1.3.22). Catalysed by mannitol-1-/sugar-/sorbitol-6-phosphatase: CP967_01155, CP967_24245.
- Nicotinamide-beta-riboside <=> Nicotinamide. Nicotinamide-beta-riboside + Orthophosphate <=> Nicotinamide + alpha-D-Ribose 1-phosphate (R02294, EC 2.4.2.1). Catalysed by purine-nucleoside phosphorylase: CP967_12250.
- Nicotinamide-beta-riboside <=> Nicotinamide D-ribonucleotide. Nicotinamide D-ribonucleotide + H2O <=> Nicotinamide-beta-riboside + Orthophosphate (R02323, EC 3.1.3.5). Catalysed by 5'-nucleotidase: CP967_15710; 5'-nucleotidase: CP967_22030.
- Nicotinamide D-ribonucleotide <=> NAD+. NAD+ + H2O <=> AMP + Nicotinamide D-ribonucleotide (R00103, EC 3.6.1.22). Catalysed by NAD+ diphosphatase: CP967_11095.
- Nicotinamide D-ribonucleotide <=> NAD+. ATP + Nicotinamide D-ribonucleotide <=> Diphosphate + NAD+ (R00137, EC 2.7.7.1, 2.7.7.18). Catalysed by nicotinate-nucleotide adenylyltransferase: CP967_23375; HTH-type transcriptional regulator, transcriptional repressor of NAD biosynthesis genes: CP967_27505.
- Nicotinamide D-ribonucleotide <=> Nicotinate D-ribonucleotide. Nicotinamide D-ribonucleotide + H2O <=> Nicotinate D-ribonucleotide + Ammonia (R02322, EC 3.5.1.42). Catalysed by nicotinamide-nucleotide amidase: CP967_07860.
- Nicotinamide-beta-riboside <=> Nicotinamide D-ribonucleotide. ATP + Nicotinamide-beta-riboside <=> ADP + Nicotinamide D-ribonucleotide (R02324, EC 2.7.1.22). Catalysed by HTH-type transcriptional regulator, transcriptional repressor of NAD biosynthesis genes: CP967_27505.
- L-Rhamnose <=> L-Rhamnulose (R02437, EC 5.3.1.14). Catalysed by L-rhamnose isomerase / sugar isomerase: rhaI (CP967_33390).
- L-Rhamnulose <=> L-Rhamnulose 1-phosphate. ATP + L-Rhamnulose <=> ADP + L-Rhamnulose 1-phosphate (R03014, EC 2.7.1.5). Catalysed by rhamnulokinase: CP967_33380.
- 2,4-Diketo-3-deoxy-L-fuconate <=> (S)-Lactate. 2,4-Diketo-3-deoxy-L-fuconate + H2O <=> (S)-Lactate + Pyruvate (R10691, EC 3.7.1.26). Catalysed by 2,4-didehydro-3-deoxy-L-rhamnonate hydrolase: CP967_29855.
- Deoxycytidine <=> Deoxyuridine. Deoxycytidine + H2O <=> Deoxyuridine + Ammonia (R02485, EC 3.5.4.5). Catalysed by cytidine deaminase: CP967_12370.
- Deoxyuridine <=> dUMP. ATP + Deoxyuridine <=> ADP + dUMP (R02099, EC 2.7.1.21). Catalysed by thymidine kinase: CP967_07460.
- Deoxyuridine <=> dUMP. dUMP + H2O <=> Deoxyuridine + Orthophosphate (R02102, EC 3.1.3.5). Catalysed by 5'-nucleotidase: CP967_15710; 5'-nucleotidase: CP967_22030.
- Deoxyuridine <=> Uracil. Deoxyuridine + Orthophosphate <=> Uracil + 2-Deoxy-D-ribose 1-phosphate (R02484, EC 2.4.2.4, 2.4.2.1). Catalysed by thymidine phosphorylase: CP967_12365; purine-nucleoside phosphorylase: CP967_12250.
- beta-D-Fructose 6-phosphate <=> alpha-D-Glucose 6-phosphate. alpha-D-Glucose 6-phosphate <=> beta-D-Fructose 6-phosphate (R02740, EC 5.3.1.9). Catalysed by glucose-6-phosphate isomerase: CP967_26400.
- 2-Deoxy-D-ribose 5-phosphate <=> D-Glyceraldehyde 3-phosphate. 2-Deoxy-D-ribose 5-phosphate <=> D-Glyceraldehyde 3-phosphate + Acetaldehyde (R01066, EC 4.1.2.4). Catalysed by deoxyribose-phosphate aldolase: deoC (CP967_12265).
- 2-Deoxy-D-ribose 5-phosphate <=> Deoxyribose. 2-Deoxy-D-ribose 5-phosphate + ADP <=> Deoxyribose + ATP (R02750, EC 2.7.1.15). Catalysed by ribokinase: CP967_03505, CP967_25955.
- 3-Oxoacyl-[acyl-carrier protein] <=> (3R)-3-Hydroxyacyl-[acyl-carrier protein]. (3R)-3-Hydroxyacyl-[acyl-carrier protein] + NADP+ <=> 3-Oxoacyl-[acyl-carrier protein] + NADPH + H+ (R02767, EC 1.1.1.100). Catalysed by 3-oxoacyl-[acyl-carrier protein] reductase: CP967_03130, CP967_04220, CP967_12640, CP967_14570, fabG, CP967_19845, CP967_27155, CP967_29980, CP967_30540, CP967_32395.
- UDP-N-acetylmuramoyl-L-alanine <=> UDP-N-acetylmuramoyl-L-alanyl-D-glutamate. ATP + UDP-N-acetylmuramoyl-L-alanine + D-Glutamate <=> ADP + Orthophosphate + UDP-N-acetylmuramoyl-L-alanyl-D-glutamate (R02783, EC 6.3.2.9). Catalysed by UDP-N-acetylmuramoylalanine--D-glutamate ligase: CP967_25630.
- UDP-N-acetylmuramoyl-L-alanyl-gamma-D-glutamyl-L-lysine <=> UDPMurNAc(oyl-L-Ala-D-gamma-Glu-L-Lys-D-Ala-D-Ala). ATP + UDP-N-acetylmuramoyl-L-alanyl-gamma-D-glutamyl-L-lysine + D-Alanyl-D-alanine <=> ADP + Orthophosphate + UDPMurNAc(oyl-L-Ala-D-gamma-Glu-L-Lys-D-Ala-D-Ala) (R04573, EC 6.3.2.10). Catalysed by UDP-N-acetylmuramoyl-tripeptide--D-alanyl-D-alanine ligase: CP967_25620.
- UDPMurNAc(oyl-L-Ala-D-gamma-Glu-L-Lys-D-Ala-D-Ala) <=> MurAc(oyl-L-Ala-D-gamma-Glu-L-Lys-D-Ala-D-Ala)-diphospho-undecaprenol. UDPMurNAc(oyl-L-Ala-D-gamma-Glu-L-Lys-D-Ala-D-Ala) + di-trans,poly-cis-Undecaprenyl phosphate <=> UMP + MurAc(oyl-L-Ala-D-gamma-Glu-L-Lys-D-Ala-D-Ala)-diphospho-undecaprenol (R05629, EC 2.7.8.13). Catalysed by phospho-N-acetylmuramoyl-pentapeptide-transferase: CP967_25625.
- MurAc(oyl-L-Ala-D-gamma-Glu-L-Lys-D-Ala-D-Ala)-diphospho-undecaprenol <=> Undecaprenyl-diphospho-N-acetylmuramoyl-(N-acetylglucosamine)-L-alanyl-gamma-D-glutamyl-L-lysyl-D-alanyl-D-alanine. MurAc(oyl-L-Ala-D-gamma-Glu-L-Lys-D-Ala-D-Ala)-diphospho-undecaprenol + UDP-N-acetyl-alpha-D-glucosamine <=> Undecaprenyl-diphospho-N-acetylmuramoyl-(N-acetylglucosamine)-L-alanyl-gamma-D-glutamyl-L-lysyl-D-alanyl-D-alanine + UDP (R05662, EC 2.4.1.227). Catalysed by UDP-N-acetylglucosamine--N-acetylmuramyl-(pentapeptide) pyrophosphoryl-undecaprenol N-acetylglucosamine transferase: murG.
- Undecaprenyl-diphospho-N-acetylmuramoyl-(N-acetylglucosamine)-L-alanyl-gamma-D-glutamyl-L-lysyl-D-alanyl-D-alanine <=> Undecaprenyl-diphospho-N-acetylmuramoyl-(N-acetylglucosamine)-L-alanyl-D-isoglutaminyl-L-lysyl-D-alanyl-D-alanine. ATP + Undecaprenyl-diphospho-N-acetylmuramoyl-(N-acetylglucosamine)-L-alanyl-gamma-D-glutamyl-L-lysyl-D-alanyl-D-alanine + Ammonia <=> ADP + Orthophosphate + Undecaprenyl-diphospho-N-acetylmuramoyl-(N-acetylglucosamine)-L-alanyl-D-isoglutaminyl-L-lysyl-D-alanyl-D-alanine (R05030, EC 6.3.5.13). Catalysed by lipid II isoglutaminyl synthase (glutamine-hydrolysing): CP967_30415; lipid II isoglutaminyl synthase (glutamine-hydrolysing): CP967_30420.
- XTP <=> Xanthosine 5'-phosphate. XTP + H2O <=> Xanthosine 5'-phosphate + Diphosphate (R02720, EC 3.6.1.66). Catalysed by XTP/dITP diphosphohydrolase: rdgB.
- 5-Hydroxyindoleacetaldehyde <=> Serotonin. Serotonin + H2O + Oxygen <=> 5-Hydroxyindoleacetaldehyde + Ammonia + Hydrogen peroxide (R02908, EC 1.4.3.4). Catalysed by monoamine oxidase: CP967_06330, CP967_23895.
- Pantetheine <=> Pantetheine 4'-phosphate. ATP + Pantetheine <=> ADP + Pantetheine 4'-phosphate (R02971, EC 2.7.1.33). Catalysed by type I pantothenate kinase: CP967_13185; type III pantothenate kinase: CP967_19090.
- UDP-N-acetylmuramoyl-L-alanine <=> UDP-N-acetylmuramate. ATP + UDP-N-acetylmuramate + L-Alanine <=> ADP + Orthophosphate + UDP-N-acetylmuramoyl-L-alanine (R03193, EC 6.3.2.8). Catalysed by UDP-N-acetylmuramate--alanine ligase: CP967_05690.
- O-Acetyl-L-homoserine <=> L-Cystathionine. O-Acetyl-L-homoserine + L-Cysteine <=> L-Cystathionine + Acetate (R03217, EC 2.5.1.48). Catalysed by cystathionine gamma-synthase: CP967_12045.
- 4-Trimethylammoniobutanal <=> 4-Trimethylammoniobutanoate. 4-Trimethylammoniobutanal + NAD+ + H2O <=> 4-Trimethylammoniobutanoate + NADH + H+ (R03283, EC 1.2.1.3). Catalysed by aldehyde dehydrogenase (NAD+): CP967_12270, CP967_18910, CP967_19770, CP967_27780, CP967_29125.
- 2-Carboxy-2,5-dihydro-5-oxofuran-2-acetate <=> 3-Carboxy-cis,cis-muconate (R03307, EC 5.5.1.2). Catalysed by 3-carboxy-cis,cis-muconate cycloisomerase: pcaB (CP967_02790).
- 3-Carboxy-cis,cis-muconate <=> 3,4-Dihydroxybenzoate. 3,4-Dihydroxybenzoate + Oxygen <=> 3-Carboxy-cis,cis-muconate (R01631, EC 1.13.11.3). Catalysed by protocatechuate 3,4-dioxygenase, alpha subunit: pcaG (CP967_02785); protocatechuate 3,4-dioxygenase, beta subunit: pcaH (CP967_02780).
- 3-(2,3-Dihydroxyphenyl)propanoate <=> 2-Hydroxy-6-oxonona-2,4-diene-1,9-dioate. 3-(2,3-Dihydroxyphenyl)propanoate + Oxygen <=> 2-Hydroxy-6-oxonona-2,4-diene-1,9-dioate (R04376, EC 1.13.11.16). Catalysed by 2,3-dihydroxyphenylpropionate 1,2-dioxygenase: CP967_06150.
- 2-Carboxy-2,5-dihydro-5-oxofuran-2-acetate <=> 2-Oxo-2,3-dihydrofuran-5-acetate. 2-Carboxy-2,5-dihydro-5-oxofuran-2-acetate <=> 2-Oxo-2,3-dihydrofuran-5-acetate + CO2 (R03470, EC 4.1.1.44). Catalysed by 4-carboxymuconolactone decarboxylase: CP967_04245; 3-oxoadipate enol-lactonase / 4-carboxymuconolactone decarboxylase: pcaD, pcaC.
- 2',3'-Cyclic AMP <=> 3'-AMP. 2',3'-Cyclic AMP + H2O <=> 3'-AMP (R03537, EC 3.1.4.16). Catalysed by 2',3'-cyclic-nucleotide 2'-phosphodiesterase / 3'-nucleotidase: CP967_26050.
- 3'-AMP <=> Adenosine. 3'-AMP + H2O <=> Adenosine + Orthophosphate (R01562, EC 3.1.3.6). Catalysed by 2',3'-cyclic-nucleotide 2'-phosphodiesterase / 3'-nucleotidase: CP967_26050.
- 2',3'-Cyclic UMP <=> 3'-UMP. 2',3'-Cyclic UMP + H2O <=> 3'-UMP (R03538, EC 3.1.4.16). Catalysed by 2',3'-cyclic-nucleotide 2'-phosphodiesterase / 3'-nucleotidase: CP967_26050.
- 3'-UMP <=> Uridine. 3'-UMP + H2O <=> Uridine + Orthophosphate (R01877, EC 3.1.3.6). Catalysed by 2',3'-cyclic-nucleotide 2'-phosphodiesterase / 3'-nucleotidase: CP967_26050.
- Carbamate <=> Carbamoyl phosphate. ATP + Carbamate <=> ADP + Carbamoyl phosphate (R01395, EC 6.3.5.5). Catalysed by carbamoyl-phosphate synthase large subunit: CP967_29045; carbamoyl-phosphate synthase small subunit: CP967_29040.
- D-Allose 6-phosphate <=> D-Allulose 6-phosphate (R09030, EC 5.3.1.6). Catalysed by ribose 5-phosphate isomerase B: CP967_23110.
- L-Selenocysteine <=> L-Alanine + Hydrogen selenide. L-Selenocysteine + Reduced acceptor <=> Hydrogen selenide + L-Alanine + Acceptor (R03599, EC 4.4.1.16). Catalysed by cysteine desulfurase / selenocysteine lyase: CP967_26550.
- 5,6-Dihydroxyindole <=> Indole-5,6-quinone. 2 5,6-Dihydroxyindole + Oxygen <=> 2 Indole-5,6-quinone + 2 H2O (R04884, EC 1.14.18.1). Catalysed by tyrosinase: CP967_32450.
- 2-Dehydro-3-deoxy-L-fuconate <=> L-Fuconate. L-Fuconate <=> 2-Dehydro-3-deoxy-L-fuconate + H2O (R03688, EC 4.2.1.68). Catalysed by L-fuconate dehydratase: CP967_28095.
- Aminoacetone <=> Methylglyoxal. Aminoacetone + H2O + Oxygen <=> Methylglyoxal + Ammonia + Hydrogen peroxide (R02529, EC 1.4.3.4). Catalysed by monoamine oxidase: CP967_06330, CP967_23895.
- Phylloquinone <=> Phylloquinol. Phylloquinone + NADH + H+ <=> Phylloquinol + NAD+ (R03816, EC 1.6.5.2). Catalysed by NAD(P)H dehydrogenase (quinone): CP967_18930; NAD(P)H dehydrogenase (quinone): CP967_13830.
- Glutaminyl-tRNA <=> L-Glutamyl-tRNA(Gln). Glutaminyl-tRNA + L-Glutamate + Orthophosphate + ADP <=> L-Glutamyl-tRNA(Gln) + L-Glutamine + ATP + H2O (R03905, EC 6.3.5.7). Catalysed by aspartyl-tRNA(Asn)/glutamyl-tRNA(Gln) amidotransferase subunit A: gatA (CP967_09410); aspartyl-tRNA(Asn)/glutamyl-tRNA(Gln) amidotransferase subunit B: gatB (CP967_09400); aspartyl-tRNA(Asn)/glutamyl-tRNA(Gln) amidotransferase subunit C: gatC (CP967_09415).
- 2',3'-Cyclic CMP <=> 3'-CMP. 2',3'-Cyclic CMP + H2O <=> 3'-CMP (R03929, EC 3.1.4.16). Catalysed by 2',3'-cyclic-nucleotide 2'-phosphodiesterase / 3'-nucleotidase: CP967_26050.
- 3'-CMP <=> Cytidine. 3'-CMP + H2O <=> Cytidine + Orthophosphate (R02370, EC 3.1.3.6). Catalysed by 2',3'-cyclic-nucleotide 2'-phosphodiesterase / 3'-nucleotidase: CP967_26050.
- 2-Hydroxyglutarate <=> 2-Hydroxyglutaryl-CoA. Acetyl-CoA + 2-Hydroxyglutarate <=> Acetate + 2-Hydroxyglutaryl-CoA (R04000, EC 2.8.3.12). Catalysed by glutaconate CoA-transferase, subunit A: CP967_05330; glutaconate CoA-transferase, subunit B: CP967_05335.
- 3-Hydroxyisovaleryl-CoA <=> 3-Methylcrotonyl-CoA. 3-Hydroxyisovaleryl-CoA <=> 3-Methylcrotonyl-CoA + H2O (R04137, EC 4.2.1.17). Catalysed by enoyl-CoA hydratase: CP967_09655; 3-hydroxyacyl-CoA dehydrogenase / enoyl-CoA hydratase / 3-hydroxybutyryl-CoA epimerase: CP967_01605, CP967_02400.
- Globoside <=> alpha-D-Galactosyl-(1->4)-beta-D-galactosyl-(1->4)-beta-D-glucosyl-(1<->1)-ceramide. alpha-D-Galactosyl-(1->4)-beta-D-galactosyl-(1->4)-beta-D-glucosyl-(1<->1)-ceramide + N-Acetyl-D-galactosamine <=> Globoside + H2O (R04184, EC 3.2.1.52). Catalysed by hexosaminidase: CP967_12685, CP967_21550.
- (2S,3S)-3-Hydroxy-2-methylbutanoyl-CoA <=> 2-Methylacetoacetyl-CoA. (2S,3S)-3-Hydroxy-2-methylbutanoyl-CoA + NAD+ <=> 2-Methylacetoacetyl-CoA + NADH + H+ (R04203, EC 1.1.1.35). Catalysed by 3-hydroxyacyl-CoA dehydrogenase / enoyl-CoA hydratase / 3-hydroxybutyryl-CoA epimerase: CP967_01605, CP967_02400.
- (2S,3S)-3-Hydroxy-2-methylbutanoyl-CoA <=> 2-Methylbut-2-enoyl-CoA. (2S,3S)-3-Hydroxy-2-methylbutanoyl-CoA <=> 2-Methylbut-2-enoyl-CoA + H2O (R04204, EC 4.2.1.17). Catalysed by enoyl-CoA hydratase: CP967_09655; 3-hydroxyacyl-CoA dehydrogenase / enoyl-CoA hydratase / 3-hydroxybutyryl-CoA epimerase: CP967_01605, CP967_02400.
- 2-Methylbut-2-enoyl-CoA <=> (S)-2-Methylbutanoyl-CoA. (S)-2-Methylbutanoyl-CoA + Acceptor <=> 2-Methylbut-2-enoyl-CoA + Reduced acceptor (R03172, EC 1.3.8.1, 1.3.8.5, 1.3.8.7). Catalysed by butyryl-CoA dehydrogenase: CP967_15220; acyl-CoA dehydrogenase: CP967_27930, CP967_31950; short-chain 2-methylacyl-CoA dehydrogenase: CP967_22255.
- 4-Hydroxyphenylethanol <=> 4-Hydroxyphenylacetaldehyde. 4-Hydroxyphenylethanol + NAD+ <=> 4-Hydroxyphenylacetaldehyde + NADH + H+ (R04304, EC 1.1.1.90). Catalysed by aryl-alcohol dehydrogenase: CP967_01640, CP967_30685.
- O-1-Alk-1-enyl-2-acyl-sn-glycero-3-phosphoethanolamine <=> 1-Alkenyl-2-acylglycerol. O-1-Alk-1-enyl-2-acyl-sn-glycero-3-phosphoethanolamine + H2O <=> 1-Alkenyl-2-acylglycerol + Ethanolamine phosphate (R07381, EC 3.1.4.3). Catalysed by phospholipase C: CP967_09395.
- N-Acetyl-D-galactosaminyl-(N-acetylneuraminyl)-D-galactosyl-D-glucosylceramide <=> GM3. N-Acetyl-D-galactosaminyl-(N-acetylneuraminyl)-D-galactosyl-D-glucosylceramide + H2O <=> GM3 + N-Acetyl-D-galactosamine (R04586, EC 3.2.1.52). Catalysed by hexosaminidase: CP967_12685, CP967_21550.
- GM3 <=> Lactosylceramide. Lactosylceramide + N-Acetylneuraminate <=> GM3 + H2O (R03491, EC 3.2.1.18). Catalysed by sialidase-1: CP967_05270.
- 3-(3-Hydroxyphenyl)propanoic acid <=> 3-(2,3-Dihydroxyphenyl)propanoate. 3-(3-Hydroxyphenyl)propanoic acid + Oxygen + NADH + H+ <=> 3-(2,3-Dihydroxyphenyl)propanoate + H2O + NAD+ (R06786, EC 1.14.13.127). Catalysed by 3-(3-hydroxy-phenyl)propionate hydroxylase: CP967_06145.
- Phenylpropanoate <=> cis-3-(Carboxy-ethyl)-3,5-cyclo-hexadiene-1,2-diol. Phenylpropanoate + Oxygen + NADH + H+ <=> cis-3-(Carboxy-ethyl)-3,5-cyclo-hexadiene-1,2-diol + NAD+ (R06782, EC 1.14.12.19). Catalysed by 3-phenylpropionate/trans-cinnamate dioxygenase ferredoxin reductase component: CP967_10360, CP967_23730, CP967_25515; 3-phenylpropionate/trans-cinnamate dioxygenase ferredoxin component: CP967_26540.
- 5-Hydroxyindoleacetaldehyde <=> 5-Hydroxyindoleacetate. 5-Hydroxyindoleacetaldehyde + NAD+ + H2O <=> 5-Hydroxyindoleacetate + H+ + NADH (R04903, EC 1.2.1.3). Catalysed by aldehyde dehydrogenase (NAD+): CP967_12270, CP967_18910, CP967_19770, CP967_27780, CP967_29125.
- 5-Hydroxykynurenamine <=> 4,6-Dihydroxyquinoline. 5-Hydroxykynurenamine + H2O + Oxygen <=> 4,6-Dihydroxyquinoline + Ammonia + Hydrogen peroxide + H2O (R04908, EC 1.4.3.4). Catalysed by monoamine oxidase: CP967_06330, CP967_23895.
- Se-Methyl-L-selenocysteine <=> Methaneselenol. Se-Methyl-L-selenocysteine + H2O <=> Pyruvate + Ammonia + Methaneselenol (R09366, EC 4.4.1.1). Catalysed by cystathionine gamma-lyase: CP967_16830.
- L-Selenocysteine <=> L-Selenocystathionine. O-Phosphorylhomoserine + L-Selenocysteine <=> L-Selenocystathionine + Orthophosphate (R04944, EC 2.5.1.48). Catalysed by cystathionine gamma-synthase: CP967_12045.
- Selenohomocysteine <=> L-Selenomethionine. Selenohomocysteine + 5-Methyltetrahydropteroyltri-L-glutamate <=> L-Selenomethionine + Tetrahydropteroyltri-L-glutamate (R09365, EC 2.1.1.13). Catalysed by 5-methyltetrahydrofolate--homocysteine methyltransferase: metH.
- L-Selenomethionine <=> Methaneselenol. L-Selenomethionine + H2O <=> Methaneselenol + Ammonia + 2-Oxobutanoate (R04770, EC 4.4.1.1, 4.4.1.11). Catalysed by cystathionine gamma-lyase: CP967_16830; methionine-gamma-lyase: CP967_30180.
- L-Selenomethionine <=> Selenomethionyl-tRNA(Met). ATP + L-Selenomethionine + tRNA(Met) <=> AMP + Diphosphate + Selenomethionyl-tRNA(Met) (R04773, EC 6.1.1.10). Catalysed by methionyl-tRNA synthetase: CP967_17525.
- L-Selenocysteine <=> L-Selenocystathionine. O-Succinyl-L-homoserine + L-Selenocysteine <=> L-Selenocystathionine + Succinate (R04946, EC 2.5.1.48). Catalysed by cystathionine gamma-synthase: CP967_12045.
- GA2 <=> Lactosylceramide. GA2 + H2O <=> Lactosylceramide + N-Acetyl-D-galactosamine (R03492, EC 3.2.1.52). Catalysed by hexosaminidase: CP967_12685, CP967_21550.
- 2',3'-Cyclic GMP <=> Guanosine 3'-phosphate. 2',3'-Cyclic GMP + H2O <=> Guanosine 3'-phosphate (R05135, EC 3.1.4.16). Catalysed by 2',3'-cyclic-nucleotide 2'-phosphodiesterase / 3'-nucleotidase: CP967_26050.
- Guanosine 3'-phosphate <=> Guanosine. Guanosine 3'-phosphate + H2O <=> Guanosine + Orthophosphate (R02148, EC 3.1.3.6). Catalysed by 2',3'-cyclic-nucleotide 2'-phosphodiesterase / 3'-nucleotidase: CP967_26050.
- trans-3-Chloroacrylic acid <=> trans-3-Chloroallyl aldehyde. trans-3-Chloroallyl aldehyde + H2O <=> trans-3-Chloroacrylic acid + 2 H+ (R05237, EC 1.2.1.3). Catalysed by aldehyde dehydrogenase (NAD+): CP967_12270, CP967_18910, CP967_19770, CP967_27780, CP967_29125.
- trans-3-Chloroallyl aldehyde <=> trans-3-Chloro-2-propene-1-ol. trans-3-Chloro-2-propene-1-ol + NAD+ <=> trans-3-Chloroallyl aldehyde + NADH + H+ (R05233, EC 1.1.1.1). Catalysed by S-(hydroxymethyl)glutathione dehydrogenase / alcohol dehydrogenase: CP967_27785; alcohol dehydrogenase, propanol-preferring: CP967_01375, adhP.
- cis-3-Chloroacrylic acid <=> cis-3-Chloroallyl aldehyde. cis-3-Chloroallyl aldehyde + H2O <=> cis-3-Chloroacrylic acid + 2 H+ (R05238, EC 1.2.1.3). Catalysed by aldehyde dehydrogenase (NAD+): CP967_12270, CP967_18910, CP967_19770, CP967_27780, CP967_29125.
- cis-3-Chloroallyl aldehyde <=> cis-3-Chloro-2-propene-1-ol. cis-3-Chloro-2-propene-1-ol + NAD+ <=> cis-3-Chloroallyl aldehyde + NADH + H+ (R05234, EC 1.1.1.1). Catalysed by S-(hydroxymethyl)glutathione dehydrogenase / alcohol dehydrogenase: CP967_27785; alcohol dehydrogenase, propanol-preferring: CP967_01375, adhP.
- Chloroacetic acid <=> Chloroacetaldehyde. Chloroacetaldehyde + NAD+ + H2O <=> Chloroacetic acid + NADH + H+ (R05286, EC 1.2.1.3). Catalysed by aldehyde dehydrogenase (NAD+): CP967_12270, CP967_18910, CP967_19770, CP967_27780, CP967_29125.
- Chloroacetic acid <=> Glycolate. Chloroacetic acid + H2O <=> Glycolate + Hydrochloric acid (R05287, EC 3.8.1.3). Catalysed by haloacetate dehalogenase: CP967_02040.
- Adipate semialdehyde <=> Adipate. Adipate semialdehyde + NADP+ + H2O <=> Adipate + NADPH + H+ (R05099, EC 1.2.1.4). Catalysed by NADP-dependent aldehyde dehydrogenase: CP967_26925.
- Cobalt-precorrin 3 <=> Cobalt-precorrin 4. Cobalt-precorrin 3 + S-Adenosyl-L-methionine <=> Cobalt-precorrin 4 + S-Adenosyl-L-homocysteine (R05809, EC 2.1.1.131). Catalysed by precorrin-2 C20-methyltransferase / precorrin-3B C17-methyltransferase: CP967_16370.
- L-Allothreonine <=> Glycine. L-Allothreonine <=> Glycine + Acetaldehyde (R06171, EC 4.1.2.48). Catalysed by threonine aldolase: CP967_31510.
- (R)-Lipoate <=> Lipoyl-AMP. ATP + (R)-Lipoate <=> Diphosphate + Lipoyl-AMP (R07770, EC 6.3.1.20). Catalysed by lipoate---protein ligase: CP967_04290.
- 7,9,12-Decaketide intermediate 4 <=> 7,9,12-Decaketide intermediate 5. 7,9,12-Decaketide intermediate 4 + NADPH + H+ <=> 7,9,12-Decaketide intermediate 5 + NADP+ (R09264, EC 1.1.1.-). Catalysed by ketoreductase: CP967_10395.
- 1D-chiro-Inositol <=> 1-Keto-D-chiro-inositol. 1D-chiro-Inositol + NAD+ <=> 1-Keto-D-chiro-inositol + NADH + H+ (R09951, EC 1.1.1.369). Catalysed by myo-inositol 2-dehydrogenase / D-chiro-inositol 1-dehydrogenase: CP967_04750.
- Linamarin <=> Acetone cyanohydrin. Linamarin + H2O <=> Acetone cyanohydrin + beta-D-Glucose (R10040, EC 3.2.1.21). Catalysed by beta-glucosidase: CP967_02860, CP967_09315; beta-glucosidase: CP967_05985, CP967_09235, CP967_09560, CP967_22195.
- (S)-2-Aminobutanoate <=> 2-Oxobutanoate. (S)-2-Aminobutanoate + 2-Oxoglutarate <=> 2-Oxobutanoate + L-Glutamate (R10991, EC 2.6.1.42). Catalysed by branched-chain amino acid aminotransferase: CP967_09275, CP967_28710.
- (S)-2-Aminobutanoate <=> gamma-L-Glutamyl-L-2-aminobutyrate. ATP + L-Glutamate + (S)-2-Aminobutanoate <=> ADP + Orthophosphate + gamma-L-Glutamyl-L-2-aminobutyrate (R10993, EC 6.3.2.2). Catalysed by glutamate---cysteine ligase: egtA, CP967_06325.
- (R)-Lipoate <=> Enzyme N6-(lipoyl)lysine. ATP + (R)-Lipoate + [Lipoyl-carrier protein]-L-lysine <=> Protein N6-(lipoyl)lysine + AMP + Diphosphate (R11143, EC 6.3.1.20). Catalysed by lipoate---protein ligase: CP967_04290.
- Isomaltose <=> D-Glucose. Isomaltose + H2O <=> alpha-D-Glucose + D-Glucose (R01718, EC 3.2.1.10). Catalysed by oligo-1,6-glucosidase: CP967_00540.
- (R)-Lipoate <=> Lipoylprotein. ATP + (R)-Lipoate + Glycine cleavage system H <=> Lipoylprotein + AMP + Diphosphate (R12433, EC 6.3.1.20). Catalysed by lipoate---protein ligase: CP967_04290.
- Dihydrolipoate <=> Dihydrolipoyl-AMP. ATP + Dihydrolipoate <=> Dihydrolipoyl-AMP + Diphosphate (R12434). Catalysed by lipoate---protein ligase: CP967_04290.
- Bilirubin <=> Biliverdin. Bilirubin + Oxidised coenzyme F420-(gamma-Glu)n <=> Biliverdin + Reduced coenzyme F420-(gamma-Glu)n (R12481, EC 1.3.98.-). Catalysed by F420H(2)-dependent biliverdin reductase: CP967_01990, CP967_17995.
- Daidzin <=> Daidzein. Daidzin + H2O <=> Daidzein + beta-D-Glucose (R13051, EC 3.2.1.21). Catalysed by beta-glucosidase: CP967_02860, CP967_09315; beta-glucosidase: CP967_05985, CP967_09235, CP967_09560, CP967_22195.
- Acyl-[acyl-carrier protein] + Malonyl-[acyl-carrier protein] <=> 3-Oxoacyl-[acyl-carrier protein] + CO2 + Acyl-carrier protein (R02768, EC 2.3.1.179). Catalysed by 3-oxoacyl-[acyl-carrier-protein] synthase II: CP967_04185, CP967_05040, CP967_12580, fabF, CP967_26460, CP967_30580, CP967_30585.

Other genes on the map:
- CP967_20415: acyl-CoA desaturase [K00507; EC 1.14.19.1]
- atpB (CP967_10060): ATP synthase F0 subunit A [K02108]
- CP967_10050: F0F1 ATP synthase subunit B [K02109]
- atpE (CP967_10055): ATP synthase F0 subunit C [K02110]
- CP967_10040: F0F1 ATP synthase subunit alpha [K02111; EC 7.1.2.2, 7.2.2.1]
- atpD (CP967_10030): F0F1 ATP synthase subunit beta [K02112; EC 7.1.2.2, 7.2.2.1]
- CP967_10045: F0F1 ATP synthase subunit delta [K02113]
- CP967_10025: F0F1 ATP synthase subunit epsilon [K02114]
- CP967_10035: F0F1 ATP synthase subunit gamma [K02115]
- ctaD (CP967_06885): cytochrome c oxidase subunit I [K02274; EC 7.1.1.9]
- ctaD (CP967_25300): cytochrome c oxidase subunit I [K02274; EC 7.1.1.9]
- ctaD (CP967_33415): cytochrome c oxidase subunit I [K02274; EC 7.1.1.9]
- coxB (CP967_25295): cytochrome c oxidase subunit II [K02275; EC 7.1.1.9]
- CP967_25320: heme-copper oxidase subunit III [K02276; EC 7.1.1.9]
- nagB (CP967_10840): glucosamine-6-phosphate deaminase [K02564; EC 3.5.99.6]
- CP967_25610: penicillin-binding protein 2 [K03587; EC 3.4.16.4]
- CP967_15960: NAD(P)/FAD-dependent oxidoreductase [K03885; EC 1.6.5.9]
- CP967_16540: oxidoreductase [K03885; EC 1.6.5.9]
- CP967_20625: NAD(P)/FAD-dependent oxidoreductase [K03885; EC 1.6.5.9]
- CP967_30480: NAD(P)/FAD-dependent oxidoreductase [K03885; EC 1.6.5.9]
- CP967_25325: cystathionine beta-lyase [K03889; EC 7.1.1.8]
- CP967_25330: ubiquinol-cytochrome C reductase [K03890; EC 7.1.1.8]
- CP967_25335: ubiquinol-cytochrome c reductase cytochrome b subunit [K03891; EC 7.1.1.8]
- CP967_10450: penicillin-binding protein 2 [K05364]
- CP967_17175: penicillin-binding protein 2 [K05364]
- CP967_19865: penicillin-binding protein 2 [K05364]
- CP967_26910: penicillin-binding protein 2 [K05364]
- CP967_11660: penicillin-binding protein [K05366; EC 2.4.99.28, 3.4.16.4]
- mrdA (CP967_23220): penicillin-binding protein 2 [K05515; EC 3.4.16.4]
- CP967_12770: DUF5136 domain-containing protein [K07258; EC 3.4.16.4]
- CP967_17435: D-alanyl-D-alanine carboxypeptidase [K07258; EC 3.4.16.4]
- CP967_19995: D-alanyl-D-alanine carboxypeptidase [K07258; EC 3.4.16.4]
- dacB (CP967_18960): D-alanyl-D-alanine carboxypeptidase/D-alanyl-D-alanine-endopeptidase [K07259; EC 3.4.16.4, 3.4.21.-]
- CP967_04600: hypothetical protein [K14340; EC 2.4.1.-]
- CP967_11950: hypothetical protein [K14340; EC 2.4.1.-]
- CP967_12980: DoxX family protein [K16937; EC 1.8.5.2]
- CP967_25305: cytochrome c oxidase subunit 4 [K27109; EC 7.1.1.9]

Name of this pathway: Metabolic pathways - Streptomyces nitrosporeus
KEGG pathway snk01100

Modules complete in this genome:
- Valine/isoleucine biosynthesis, pyruvate => valine / 2-oxobutanoate => isoleucine (M00019)
- Serine biosynthesis, glycerate-3P => serine (M00020)
- GABA (gamma-Aminobutyrate) shunt (M00027)
- Riboflavin biosynthesis, plants and bacteria, GTP => riboflavin/FMN/FAD (M00125)
- C10-C20 isoprenoid biosynthesis, bacteria (M00364)
- C10-C20 isoprenoid biosynthesis, archaea (M00365)
- Histidine biosynthesis, PRPP => histidine (M00026)
- Ornithine biosynthesis, glutamate => ornithine (M00028)
- Methionine degradation (M00035)
- De novo purine biosynthesis, PRPP + glutamine => IMP (M00048)
- Adenine ribonucleotide biosynthesis, IMP => ADP,ATP (M00049)
- Guanine ribonucleotide biosynthesis, IMP => GDP,GTP (M00050)
- Pyrimidine ribonucleotide biosynthesis, UMP => UDP/UTP,CDP/CTP (M00052)
- Ectoine biosynthesis, aspartate => ectoine (M00033)
- Deoxyribonucleotide biosynthesis, ADP/GDP/CDP/UDP => dATP/dGTP/dCTP/dUTP (M00053)
- beta-Oxidation, acyl-CoA synthesis (M00086)
- GABA biosynthesis, eukaryotes, putrescine => GABA (M00135)
- Cysteine biosynthesis, homocysteine + serine => cysteine (M00338)
- NADH:quinone oxidoreductase, prokaryotes (M00144)
- Succinate dehydrogenase, prokaryotes (M00149)
- Citrate cycle, first carbon oxidation, oxaloacetate => 2-oxoglutarate (M00010)
- Citrate cycle, second carbon oxidation, 2-oxoglutarate => oxaloacetate (M00011)
- Glycolysis, core module involving three-carbon compounds (M00002)
- Gluconeogenesis, oxaloacetate => fructose-6P (M00003)
- Pentose phosphate pathway (Pentose phosphate cycle) (M00004)
- PRPP biosynthesis, ribose-5P => PRPP (M00005)
- Pentose phosphate pathway, oxidative phase, glucose-6P => ribulose-5P (M00006)
- Glycolysis (Embden-Meyerhof pathway), glucose => pyruvate (M00001)
- NAD biosynthesis, aspartate => quinolinate => NAD (M00115)
- Pentose phosphate pathway, non-oxidative phase, fructose-6P => ribose-5P (M00007)
- Citrate cycle (TCA cycle, Krebs cycle) (M00009)
- Proline biosynthesis, glutamate => proline (M00015)
- Lysine biosynthesis, succinyl-DAP pathway, aspartate => lysine (M00016)
- Threonine biosynthesis, aspartate => homoserine => threonine (M00018)
- Coenzyme A biosynthesis, pantothenate => CoA (M00120)
- Heme biosynthesis, plants and bacteria, glutamate => heme (M00121)
- Biotin biosynthesis, pimeloyl-ACP/CoA => biotin (M00123)
- C5 isoprenoid biosynthesis, non-mevalonate pathway (M00096)
- Lycopene biosynthesis, geranylgeranyl-PP => lycopene (M00097)
- Assimilatory sulfate reduction, sulfate => H2S (M00176)
- Type II polyketide backbone biosynthesis, acyl-CoA + malonyl-CoA => polyketide (M00778)
- Trans-cinnamate degradation, trans-cinnamate => acetyl-CoA (M00545)
- Purine degradation, xanthine => urea (M00546)
- Cytochrome bc1 complex respiratory unit (M00151)
- Cytochrome c oxidase, prokaryotes (M00155)
- UDP-Glc biosynthesis, Glc => UDP-Glc (M00549)
- Glycine cleavage system (M00621)
- Galactose degradation, Leloir pathway, galactose => alpha-D-glucose-1P (M00632)
- UDP-Gal biosynthesis, Gal => UDP-Gal (M00554)
- Dissimilatory nitrate reduction, nitrate => ammonia (M00530)
- Isoleucine biosynthesis, threonine => 2-oxobutanoate => isoleucine (M00570)
- F-type ATPase, prokaryotes and chloroplasts (M00157)
- Phosphate acetyltransferase-acetate kinase pathway, acetyl-CoA => acetate (M00579)
- Leucine biosynthesis, 2-oxoisovalerate => 2-oxoisocaproate (M00432)
- CAM (Crassulacean acid metabolism), dark (M00168)
- Pyruvate oxidation, pyruvate => acetyl-CoA (M00307)
- beta-Oxidation (M00087)
- Phosphatidylethanolamine (PE) biosynthesis, PA => PS => PE (M00093)
- Arginine biosynthesis, ornithine => arginine (M00844)
- Siroheme biosynthesis, glutamyl-tRNA => siroheme (M00846)
- Lipoic acid biosynthesis, plants and bacteria, octanoyl-ACP => dihydrolipoyl-E2/H (M00881)
- Pyrimidine deoxyribonucleotide biosynthesis, UDP => dTTP (M00938)
- Proline degradation, proline => glutamate (M00970)
- Proline metabolism (M00972)
- Heme biosynthesis, bacteria, glutamyl-tRNA => coproporphyrin III => heme (M00926)
- UDP-GlcNAc biosynthesis, prokaryotes, Fru-6P => UDP-GlcNAc (M00909)
- Adenine ribonucleotide degradation, AMP => Urate (M00958)
- Pyridoxal phosphate biosynthesis, R5P + glyceraldehyde-3P + glutamine => pyridoxal-P (M00916)
- Menaquinone biosynthesis, futalosine pathway (M00930)
- UDP-MurNAc biosynthesis, Fru-6P => UDP-MurNAc (M00995)
- GDP-L-Fuc biosynthesis, GDP-Man => GDP-L-Fuc (M01016)
- Ornithine-ammonia cycle (M00978)
- GDP-Man biosynthesis, Fru-6P => GDP-Man (M01000)
